One subsystem of ModelinRefCondition_fmettrna (SystemsBioinformatics/cbmpy), a genome-scale metabolic model of an organism or community that the file does not name: 10 reactions.
The model file names no subsystems; reactions are grouped by the subsystem or pathway that their identifiers have in BiGG, VMH, KEGG or MetaCyc, so a group may be only a fragment of its pathway.

- ATP + L-Homoserine => ADP + H+ + O-Phospho-L-homoserine in the cytosol. homoserine kinase (EC 2.7.1.39), no gene assigned.
- H2O + O-Phospho-L-homoserine => Phosphate + L-Threonine in the cytosol. threonine synthase (EC 4.2.3.1), no gene assigned.
- H2O + N-Succinyl-LL-2,6-diaminoheptanedioate => LL-2,6-Diaminoheptanedioate + Succinate in the cytosol. succinyl-diaminopimelate desuccinylase (EC 3.5.1.18), no gene assigned.
- LL-2,6-Diaminoheptanedioate <=> meso-2,6-Diaminoheptanedioate in the cytosol. diaminopimelate epimerase (EC 5.1.1.7), no gene assigned.
- H+ + meso-2,6-Diaminoheptanedioate => CO2 + L-Lysine in the cytosol. diaminopimelate decarboxylase (EC 4.1.1.20), no gene assigned.
- H+ + L-Lysine => CO2 + 1,5-Diaminopentane in the cytosol. lysine decarboxylase (EC 4.1.1.18), no gene assigned.
- 2-Oxoglutarate + N-Succinyl-LL-2,6-diaminoheptanedioate <=> L-Glutamate + N-Succinyl-2-L-amino-6-oxoheptanedioate in the cytosol. succinyldiaminopimelate transaminase (EC 2.6.1.17), no gene assigned.
- Pyruvate + L-Aspartate 4-semialdehyde => H+ + 2 H2O + 2,3-Dihydrodipicolinate in the cytosol. dihydrodipicolinate synthase, no gene assigned.
- H+ + NADPH + 2,3-Dihydrodipicolinate => NADP+ + 2,3,4,5-Tetrahydrodipicolinate in the cytosol. dihydrodipicolinate reductase (NADPH) (EC 1.3.1.26), no gene assigned.
- H2O + 2,3,4,5-Tetrahydrodipicolinate + Succinyl-CoA => CoA + N-Succinyl-2-L-amino-6-oxoheptanedioate in the cytosol. tetrahydrodipicolinate succinylase (EC 2.3.1.117), no gene assigned.

Subsystem: Threonine and Lysine Metabolism